Phenylalanine, tyrosine and tryptophan biosynthesis in Lachnoclostridium sp. An131
Subsystem of 1965555.0 (lanl/friendlyNets), a genome-scale metabolic model of Lachnoclostridium sp. An131. It holds 18 reactions and 17 genes.
The model file names no subsystems; reactions are grouped by the subsystem or pathway that their identifiers have in BiGG, VMH, KEGG or MetaCyc, so a group may be only a fragment of its pathway.

1. ATP:shikimate 3-phosphotransferase (rxn01739_c0), EC 2.7.1.71
   Shikimate + ATP => 3-phosphoshikimate + ADP + H+  (cytosol)
   Genes: WP_087164427.1 or WP_242963533.1

2. Phosphoenolpyruvate:3-phosphoshikimate 5-O-(1-carboxyvinyl)-transferase (rxn02476_c0), EC 2.5.1.19
   Phosphoenolpyruvate + 3-phosphoshikimate <=> Phosphate + 5-O--1-Carboxyvinyl-3-phosphoshikimate  (cytosol)
   Genes: WP_087165359.1

3. 5-O-(1-Carboxyvinyl)-3-phosphoshikimate phosphate-lyase (chorismate-forming) (rxn01255_c0), EC 4.2.3.5
   5-O--1-Carboxyvinyl-3-phosphoshikimate => Phosphate + Chorismate  (cytosol)
   Genes: WP_087164964.1

4. Chorismate pyruvate-lyase (amino-accepting) (rxn00727_c0), EC 4.1.3.27
   L-Glutamine + Chorismate => Anthranilate + Pyruvate + L-Glutamate + H+  (cytosol)
   Genes: WP_087164264.1 and WP_087164173.1

5. N-(5-Phospho-D-ribosyl)anthranilate:pyrophosphate phosphoribosyl-transferase (rxn00791_c0), EC 2.4.2.18
   Anthranilate + PRPP => PPi + H+ + N-5-phosphoribosyl-anthranilate  (cytosol)
   Genes: WP_087164172.1

6. N-(5-Phospho-beta-D-ribosyl)anthranilate ketol-isomerase (rxn02508_c0), EC 5.3.1.24
   N-5-phosphoribosyl-anthranilate <=> 1-(2-carboxyphenylamino)-1-deoxyribulose 5-phosphate  (cytosol)
   Genes: WP_087164170.1

7. 1-(2-Carboxyphenylamino)-1-deoxy-D-ribulose-5-phosphate carboxy-lyase(cyclizing) (rxn02507_c0), EC 4.1.1.48
   H+ + 1-(2-carboxyphenylamino)-1-deoxyribulose 5-phosphate => H2O + CO2 + Indoleglycerol phosphate  (cytosol)
   Genes: WP_087164171.1

8. (1S,2R)-1-C-(indol-3-yl)glycerol 3-phosphate D-glyceraldehyde-3-phosphate-lyase (rxn01682_c0), EC 4.1.2.8, 4.2.1.20
   Indoleglycerol phosphate <=> Glyceraldehyde3-phosphate + indol  (cytosol)
   Genes: WP_087164263.1 and WP_087164169.1

9. L-serine hydro-lyase (adding indole; L-tryptophan-forming) (rxn00474_c0), EC 4.2.1.122, 4.2.1.20
   L-Serine + indol => L-Tryptophan + H2O  (cytosol)
   Genes: WP_087164263.1 and WP_087164169.1

10. Chorismate pyruvatemutase (rxn01256_c0), EC 5.4.99.5
   Chorismate => Prephenate  (cytosol)
   Genes: WP_087165008.1 or WP_087165008.1 or WP_087164427.1

11. Prephenate:NAD+ oxidoreductase(decarboxylating) (rxn01268_c0), EC 1.3.1.12
   Prephenate + NAD => p-hydroxyphenylpyruvate + NADH + CO2  (cytosol)
   Genes: WP_087165359.1 or WP_087165358.1

12. Prephenate:NADP+ oxidoreductase(decarboxylating) (rxn01269_c0), EC 1.3.1.13
   NADP + Prephenate => NADPH + CO2 + p-hydroxyphenylpyruvate  (cytosol)
   Genes: WP_087165358.1

13. prephenate hydro-lyase (decarboxylating; phenylpyruvate-forming) (rxn01000_c0), EC 4.2.1.51, 4.2.1.91
   H+ + Prephenate => Phenylpyruvate + H2O + CO2  (cytosol)
   Genes: WP_087165008.1 or WP_087164427.1 or WP_087165008.1

14. chorismate pyruvate-lyase (amino-accepting; anthranilate-forming) (rxn00726_c0), EC 4.1.3.27
   NH3 + Chorismate => H2O + Pyruvate + H+ + Anthranilate  (cytosol)
   Genes: WP_087164264.1 and WP_087164173.1

15. Shikimate:NADP+ 3-oxidoreductase (rxn01740_c0), EC 1.1.1.25, 1.1.1.282
   NADP + Shikimate <=> 3-Dehydroshikimate + NADPH + H+  (cytosol)
   Genes: WP_087165920.1

16. Phosphoenolpyruvate:D-erythrose-4-phosphate C-(1-carboxyvinyl)transferase (phosphate hydrolysing, 2-carboxy-2-oxoethyl-forming) (rxn01332_c0), EC 2.5.1.54, 4.1.2.15
   H2O + Phosphoenolpyruvate + D-Erythrose4-phosphate => Phosphate + DAHP  (cytosol)
   Genes: WP_087164367.1

17. 2-Dehydro-3-deoxy-D-arabino-heptonate 7-phosphate phosphate-lyase (cyclyzing) (rxn02212_c0), EC 4.2.3.4
   DAHP => 5-Dehydroquinate + Phosphate  (cytosol)
   Genes: WP_087164822.1

18. 3-Dehydroquinate hydro-lyase (rxn02213_c0), EC 4.2.1.10
   5-Dehydroquinate => H2O + 3-Dehydroshikimate  (cytosol)
   Genes: WP_087166035.1

Genes: WP_087164263.1, WP_087164169.1, WP_087164427.1, WP_242963533.1, WP_087165359.1, WP_087165358.1, WP_087164822.1, WP_087164264.1, WP_087164173.1, WP_087165008.1, WP_087165920.1, WP_087164964.1, WP_087164170.1, WP_087164172.1, WP_087166035.1, WP_087164367.1, WP_087164171.1